AGORA2 Staphylococcus epidermidis NIH08001: Histidine metabolism
Organism: Staphylococcus epidermidis NIH08001
13 reactions and 19 genes.

reaction | equation | compartment | EC | gene rule | PMID
ATP phosphoribosyltransferase | ATP + 5-Phospho-alpha-D-ribose 1-diphosphate → Diphosphate + 1-(5-Phosphoribosyl)-ATP | cytosol | 2.4.2.17 | 1155135.3.1555_2.peg or 1155135.3.1556_1.peg | -
phosphoribosyl-ATP pyrophosphatase | H2O + 1-(5-Phosphoribosyl)-ATP → H+ + Diphosphate + 1-(5-Phosphoribosyl)-AMP | cytosol | 3.6.1.31 | 1155135.3.1562_5_4.peg | -
phosphoribosyl-AMP cyclohydrolase | H2O + 1-(5-Phosphoribosyl)-AMP → 1-(5-Phosphoribosyl)-5-[(5-phosphoribosylamino)methylideneamino]imidazole-4-carboxamide | cytosol | 3.5.4.19 | 1155135.3.1562_5_4.peg | -
1-(5-phosphoribosyl)-5-[(5-phosphoribosylamino)methylideneamino)imidazole-4-carboxamide isomerase | 1-(5-Phosphoribosyl)-5-[(5-phosphoribosylamino)methylideneamino]imidazole-4-carboxamide ⇌ 5-[(5-phospho-1-deoxyribulos-1-ylamino)methylideneamino]-1-(5-phosphoribosyl)imidazole-4-carboxamide | cytosol | 5.3.1.16 | 1155135.3.1560_6.peg | -
Imidazole-glycerol-3-phosphate synthase | L-glutamine + 5-[(5-phospho-1-deoxyribulos-1-ylamino)methylideneamino]-1-(5-phosphoribosyl)imidazole-4-carboxamide → 5-Amino-1-(5-Phospho-D-ribosyl)imidazole-4-carboxamide + D-erythro-1-(Imidazol-4-yl)glycerol 3-phosphate + L-glutamate + H+ | cytosol | 2.4.2.- | 1155135.3.1559_7.peg | -
imidazoleglycerol-phosphate dehydratase | D-erythro-1-(Imidazol-4-yl)glycerol 3-phosphate → H2O + 3-(Imidazol-4-yl)-2-oxopropyl phosphate | cytosol | 4.2.1.19 | 1155135.3.1558_8.peg | -
formimidoylglutamase | N-Formimidoyl-L-glutamate + H2O + H+ → Formamide + L-glutamate | cytosol | 3.5.3.8 | HMPREF1390_RS02470 or HMPREF1390_RS08215 | -
histidinol dehydrogenase | H2O + L-Histidinol + 2 NAD+ → 3 H+ + L-histidine + 2 NADH | cytosol | 1.1.1.23 | 1155135.3.1557_15.peg | -
L-histidinol:NAD+ oxidoreductase | L-Histidinol + NAD+ ⇌ H+ + L-Histidinal + NADH | cytosol | - | (HMPREF1390_RS04195 or WP_002456762.1) or (WP_002456762.1 or HMPREF1390_RS04195) | -
L-histidinal:NAD+ oxidoreductase | H2O + L-Histidinal + NAD+ → 2 H+ + L-histidine + NADH | cytosol | - | (HMPREF1390_RS04195 or WP_002456762.1) or (WP_002456762.1 or HMPREF1390_RS04195) | -
Imidazole Acetaldeyde Dehydrogenase | H2O + imidazole-4-acetaldehyde + NAD+ → 2 H+ + imidazol-4-ylacetate + NADH | cytosol | 1.2.1.3 | HMPREF1390_RS01425 or WP_002456688.1 or EQW00_RS04705 or HMPREF1390_RS00955 or EQW00_RS04095 or WP_002469543.1 | -
iad[c] amidohydrolase | H2O + Indole-3-acetamide → indole-3-acetate + Ammonium | cytosol | 3.5.1.4 | HMPREF1390_RS01300 | -
N-Formyl-L-aspartate amidohydrolase | H2O + N-Formyl-L-aspartate ⇌ L-aspartate + Formate | cytosol | - | HMPREF1390_RS01435 | -